# De Novo Triacylglycerol Biosynthesis TG(8:0/a-15:0/i-20:0) (SMP0102931, PW103971)

Organism: Mus musculus
Category: Metabolic
Propagated by homology from PW038329

## Summary
A triglyceride (TG, triacylglycerol, TAG, or triacylglyceride) is an ester derived from glycerol and three fatty acids. Triglycerides are the main constituents of body fat in humans and other animals, as well as vegetable fat. They are also present in the blood to enable the bidirectional transference of adipose fat and blood glucose from the liver, and are a major component of human skin oils (Wikipedia). De novo biosynthesis of triglycerides is also known as the phosphatidic acid pathway, and it is mainly associated with the liver and adipose tissue. All membrane-localized enzymes are coloured dark green in the image. First, dihydroxyacetone phosphate (or glycerone phosphate) from glycolysis is used by the cytosolic enzyme glycerol-3-phosphate dehydrogenase [NAD(+)] to synthesize sn-glycerol 3-phosphate. Second, the mitochondrial outer membrane enzyme glycerol-3-phosphate acyltransferase esterifies an acyl-group to the sn-1 position of sn-glycerol 3-phosphate to form 1-acyl-sn-glycerol 3-phosphate (lysophosphatidic acid or LPA). The next three steps are localized to the endoplasmic reticulum membrane. The enzyme 1-acyl-sn-glycerol-3-phosphate acyltransferase converts LPA into phosphatidic acid (1,2-diacyl-sn-glycerol 3-phosphate) by esterifying an acyl-group to the sn-2 position of the glycerol backbone. Next, magnesium-dependent phosphatidate phosphatase catalyzes the conversion of phosphatidic acid into diacylglycerol. Last, the enzyme diacylglycerol O-acyltransferase synthesizes triacylglycerol from diacylglycerol and a fatty acyl-CoA.

## Reactions
1. NADH + Dihydroxyacetone phosphate + Hydrogen Ion => NAD + Glycerol 3-phosphate; catalysed by Glycerol-3-phosphate dehydrogenase [NAD(+)], cytoplasmic (Gpd1)
2. Octanoyl-CoA + Glycerol 3-phosphate => Coenzyme A + LPA(8:0/0:0); catalysed by Glycerol-3-phosphate acyltransferase 1, mitochondrial (Gpam)
3. Transport: LPA(8:0/0:0) [Mitochondrial Outer Membrane] => LPA(8:0/0:0) [Endoplasmic Reticulum Membrane]
4. LPA(8:0/0:0) + Anteisopentadecanoyl-CoA => Coenzyme A + PA(8:0/a-15:0); catalysed by 1-acyl-sn-glycerol-3-phosphate acyltransferase beta (Agpat2)
5. Water + PA(8:0/a-15:0) => DG(8:0/a-15:0/0:0) + Phosphate; catalysed by Phosphatidate phosphatase LPIN1 (Lpin1)
6. DG(8:0/a-15:0/0:0) + Isoeicosanoyl-CoA => Coenzyme A + TG(8:0/a-15:0/i-20:0); catalysed by Diacylglycerol O-acyltransferase 1 (Dgat1)

## Linked pathways
Glycolysis via Dihydroxyacetone phosphate

## Proteins
Diacylglycerol O-acyltransferase 1 (Dgat1, Q9Z2A7); Glycerol-3-phosphate acyltransferase 1, mitochondrial (Gpam, Q61586); Phosphatidate phosphatase LPIN1 (Lpin1, Q91ZP3); 1-acyl-sn-glycerol-3-phosphate acyltransferase beta (Agpat2, Q8K3K7); Glycerol-3-phosphate dehydrogenase [NAD(+)], cytoplasmic (Gpd1, P13707)

## Metabolites
Anteisopentadecanoyl-CoA; Coenzyme A; DG(8:0/a-15:0/0:0); Dihydroxyacetone phosphate; Glycerol 3-phosphate; Hydrogen Ion; Isoeicosanoyl-CoA; LPA(8:0/0:0); NAD; NADH; Octanoyl-CoA; PA(8:0/a-15:0); Phosphate; TG(8:0/a-15:0/i-20:0); Water

## References
PMID 8944226